One subsystem of GCF_001457615_Pseud (hariszaf/metabolic_toy_model), a genome-scale metabolic model of an organism or community that the file does not name: 3 reactions and 2 genes.
The model file names no subsystems; reactions are grouped by the subsystem or pathway that their identifiers have in BiGG, VMH, KEGG or MetaCyc, so a group may be only a fragment of its pathway.

- ATP + Benzoate + Coenzyme A + 4 H+ -> AMP + Benzoyl-CoA + Diphosphate in the cytosol. Benzoate CoA ligase (EC 6.2.1.25), encoded by NZ_LN831024_1_4113.
- Coenzyme A + 4 H+ + O-Succinylbenzoyl-CoA <-> Benzoyl-CoA + Succinyl-CoA in the cytosol. Benzoylsuccinyl-CoA thiolase, no gene assigned.
- (Hydroxymethylphenyl)succinyl-CoA + Nicotinamide adenine dinucleotide <-> H+ + Nicotinamide adenine dinucleotide - reduced + O-Succinylbenzoyl-CoA in the cytosol. 2-[hydroxy(phenyl)methyl]-succinyl-CoA dehydrogenase, encoded by NZ_LN831024_1_3410.

Genes: NZ_LN831024_1_4113, NZ_LN831024_1_3410

Subsystem: Aromatic Compound degradation